# Galactose metabolism - Synechococcus elongatus PCC6301
KEGG pathway syc00052
Organism: Synechococcus elongatus PCC6301 (Prokaryotes > Bacteria > Cyanobacteriota > Synechococcus)
Projected from a reference pathway through KEGG orthologs, so not all of it need apply to this organism.
Class: Metabolism > Carbohydrate metabolism

Reactions
  UDP-alpha-D-galactose <=> UDP-glucose. UDP-glucose <=> UDP-alpha-D-galactose (R00291, EC 5.1.3.2). Catalysed by UDP-glucose 4-epimerase: galE (syc1193_c).
  D-Tagatose 6-phosphate <=> D-Tagatose 1,6-bisphosphate. D-Tagatose 6-phosphate + ATP <=> D-Tagatose 1,6-bisphosphate + ADP (R03236, EC 2.7.1.11). Catalysed by ATP-dependent phosphofructokinase / diphosphate-dependent phosphofructokinase: pfkA (syc0931_d).
  alpha-D-Glucose <=> alpha-D-Glucose 6-phosphate. ATP + alpha-D-Glucose <=> ADP + alpha-D-Glucose 6-phosphate (R01786, EC 2.7.1.2). Catalysed by glucokinase: glk (syc1291_c); glucokinase: xylR (syc1981_c).
  D-Glucose 1-phosphate <=> UDP-glucose. UTP + D-Glucose 1-phosphate <=> Diphosphate + UDP-glucose (R00289, EC 2.7.7.9). Catalysed by UTP---glucose-1-phosphate uridylyltransferase: syc2123_d.
  D-Glucose 1-phosphate <=> alpha-D-Glucose 6-phosphate (R00959, EC 5.4.2.2). Catalysed by phosphoglucomutase: syc1350_d.
